SRR9274987.asm1 (Gibbons-Lab/2021_microbiome_course_data): Butanoate metabolism
Organism: an organism or community that the file does not name
13 reactions and 8 genes.
The model file names no subsystems; reactions are grouped by the subsystem or pathway that their identifiers have in BiGG, VMH, KEGG or MetaCyc, so a group may be only a fragment of its pathway.

- Butanol + NADP+ => Butanal + H+ + NADPH in the cytosol. Alcohol dehydrogenase (butanol) NADP depnedent (EC 1.1.1.-, 1.1.1.1, 1.1.1.188, 1.1.1.2, 1.1.1.21), encoded by k141_82_24. KEGG R03545; MetaNetX MNXR95729.
- Butanal + H+ + NADH <=> 1-Butanol + NAD+ in the cytosol. Butanol synthase (EC 1.1.1.-), encoded by k141_82_24. Rhea 33199, 33200; KEGG R03544; MetaNetX MNXR95728.
- Butanal + H+ + NADPH => 1-Butanol + NADP+ in the cytosol. Butanol synthase (NADPH) (EC 1.1.1.-, 1.1.1.1, 1.1.1.188, 1.1.1.2, 1.1.1.21), encoded by k141_77_25 or k141_82_24. KEGG R03545; MetaNetX MNXR95729.
- (R)-3-Hydroxybutanoate + NAD+ <=> Acetoacetate + H+ + NADH in the cytosol. 3-HYDROXYBUTYRATE-DEHYDROGENASE-RXN (EC 1.1.1.30), encoded by k141_22_6. Rhea 20521, 20522; KEGG R01361; MetaNetX MNXR96232.
- Butanoyl-CoA + H+ + NADPH => Butanal + CoA + NADP+ in the cytosol. BNOCA, encoded by k141_82_24.
- Butanoyl-CoA + H+ + NADH => Butanal + CoA + NAD+ in the cytosol. Butyryl-coA reductase (NADH) (EC 1.2.1.10, 1.2.1.57, 1.2.1.87), encoded by k141_82_24. Rhea 22968, 22969; KEGG R01172; MetaNetX MNXR96320.
- R R 2 3 Butanediol + NAD+ <=> R Acetoin + H+ + NADH in the cytosol. R R  butanediol dehydrogenase (EC 1.1.1.4), encoded by k141_82_28. MetaNetX MNXR96327.
- ATP + Butyrate (n-C4:0) <=> ADP + Butanoyl phosphate in the cytosol. Butyrate kinase (EC 2.7.2.7), no gene assigned. MetaNetX MNXR96349.
- Butanoyl-CoA + Phosphate <=> Butanoyl phosphate + CoA in the cytosol. Phosphate butyryltransferase (EC 2.3.1.19), encoded by k141_44_24. Rhea 20892, 20893; KEGG R01174; MetaNetX MNXR102390.
- Acetoacetyl-CoA + H+ + NADPH <=> (S)-3-Hydroxybutanoyl-CoA + NADP+ in the cytosol. 3-Hydroxybutanoyl-CoA:NADP+ oxidoreductase (EC 1.1.1.157, 1.1.1.35), encoded by k141_17_15. Rhea 16197, 16198; KEGG R01976; MetaNetX MNXR100565.
- CO2 + H2O <=> H+ + Bicarbonate in the cytosol. HCO3 equilibration reaction (EC 4.2.1.1), encoded by k141_15_11 (can also be spontaneous). Rhea 10748, 10749; KEGG R00132, R10092; MetaNetX MNXR100482.
- Hydroxymethylglutaryl CoA => Acetoacetate + Acetyl-CoA in the cytosol. HMGL_2, encoded by k141_17_15.
- Acetaldehyde + Acetyl-CoA + H+ + NADH <=> S-acetoin + CoA + NAD+ in the cytosol. AAAN, encoded by k141_20_13.

Genes: k141_20_13, k141_82_24, k141_22_6, k141_82_28, k141_77_25, k141_17_15, k141_15_11, k141_44_24